UDP-N-acetylmuramoyl-pentapeptide biosynthesis I (meso-diaminopimelate containing) in an organism or community that the file does not name
Subsystem of SRR22360822_bin.23 (ParkinsonLab/Chicken_microbiome), a genome-scale metabolic model of an organism or community that the file does not name. It holds 10 reactions and 7 genes.

1. glutamate racemase (rxn00193_c0), EC 5.1.1.3
   L-Glutamate ⇌ D-Glutamate  (cytosol)
   Genes: k141_170340_2154_1447
   KEGG R00260; MetaNetX MNXR100288

2. UDP-N-acetylmuramoyl-L-alanine:D-glutamate ligase(ADP-forming) (rxn02008_c0), EC 6.3.2.9
   ATP + D-Glutamate + UDP-N-acetylmuramoyl-L-alanine → Phosphate + H+ + ADP + UDP-N-acetylmuramoyl-L-alanyl-D-glutamate  (cytosol)
   Genes: k141_123593_5610_4294
   KEGG R02783; MetaNetX MNXR105038

3. UDP-N-acetylmuramoyl-L-alanyl-D-glutamate:(L)-meso-2,6-diaminoheptanedioate gamma-ligase (ADP-forming) (rxn02011_c0), EC 6.3.2.13
   ATP + UDP-N-acetylmuramoyl-L-alanyl-D-glutamate + meso-2,6-Diaminopimelate → Phosphate + H+ + ADP + UDP-N-acetylmuramoyl-L-alanyl-D-gamma-glutamyl-meso-2-6-diaminopimelate  (cytosol)
   Genes: k141_114345_10232_8814
   KEGG R02788; MetaNetX MNXR107722

4. UDP-N-acetylmuramoyl-L-alanyl-D-glutamyl-meso-2,6-diaminoheptanedioate:D-alanyl-D-alanine ligase(ADP-forming) (rxn03164_c0), EC 6.3.2.10
   ATP + Ala-Ala + UDP-N-acetylmuramoyl-L-alanyl-D-gamma-glutamyl-meso-2-6-diaminopimelate → Phosphate + H+ + ADP + UDP-N-acetylmuramoyl-L-alanyl-D-glutamyl-6-carboxy-L-lysyl-D-alanyl- D-alanine  (cytosol)
   Genes: k141_114345_8778_7453
   KEGG R04617; MetaNetX MNXR109004

5. Phosphoenolpyruvate:UDP-N-acetyl-D-glucosamine 1-carboxyvinyl-transferase (rxn00461_c0), EC 2.5.1.7
   Phosphoenolpyruvate + UDP-N-acetylglucosamine → Phosphate + UDP-N-acetylglucosamine enolpyruvate  (cytosol)
   KEGG R00660; MetaNetX MNXR105032

6. UDP-N-acetylmuramate:NADP+ oxidoreductase (rxn02284_c0), EC 1.3.1.98, 1.1.1.158
   H+ + UDP-N-acetylglucosamine enolpyruvate + NADH → NAD + UDP-MurNAc  (cytosol)
   Genes: k141_57957_2_823
   MetaNetX MNXR108012

7. UDP-N-acetylmuramate:L-alanine ligase (ADP-forming) (rxn02286_c0), EC 6.3.2.8
   ATP + L-Alanine + UDP-MurNAc → Phosphate + H+ + ADP + UDP-N-acetylmuramoyl-L-alanine  (cytosol)
   Genes: k141_80947_5797_4493
   MetaNetX MNXR105039

8. UDP-N-acetylmuramate:NADP+ oxidoreductase (rxn02285_c0), EC 1.3.1.98, 1.1.1.158
   H+ + NADPH + UDP-N-acetylglucosamine enolpyruvate → NADP + UDP-MurNAc  (cytosol)
   Genes: k141_57957_2_823
   MetaNetX MNXR105041

9. D-AlanineD-Alanine ligase (ADP-forming) (rxn00851_c0), EC 6.3.2.4
   ATP + 2 D-Alanine → Phosphate + H+ + ADP + Ala-Ala  (cytosol)
   Genes: k141_80947_4437_3385
   KEGG R01150; MetaNetX MNXR95678

10. UDP-N-acetylmuramoyl-L-alanyl-D-glutamyl-L-lysine:alanyl-D-alanine ligase (ADP-forming) (rxn03140_c0), EC 6.3.2.10
   ATP + Ala-Ala + UDP-N-acetylmuramoyl-L-alanyl-D-glutamyl-L-lysine → Phosphate + H+ + ADP + UDP-N-acetylmuramoyl-L-alanyl-D-glutamyl-L-lysyl-D-alanyl-D-alanine  (cytosol)
   Genes: k141_114345_8778_7453